modelSCE_Amylase (edkerk/pcSecYeastSpecies): Reactions with no subsystem (part 20 of 132)
Organism: Saccharomyces cerevisiae S288C
21266 reactions and 874 genes.

3549. PC (1-18:1, 2-18:1) diacylglycerol (1-18:1, 2-18:1) acyltransferase, ER membrane (r_3011_rvs)
   triglyceride (1-18:1, 2-18:1, 3-18:1) + 1-acylglycerophosphocholine (18:1) -> diglyceride (1-18:1, 2-18:1) + phosphatidylcholine (1-18:1, 2-18:1)  (endoplasmic reticulum membrane)
   Genes: LRO1

3550. PC (1-16:0, 2-16:1) diacylglycerol (1-18:1, 2-18:1) acyltransferase, ER membrane (r_3004_fwd)
   diglyceride (1-18:1, 2-18:1) + phosphatidylcholine (1-16:0, 2-16:1) -> triglyceride (1-18:1, 2-18:1, 3-16:1) + 1-acylglycerophosphocholine (16:0)  (endoplasmic reticulum membrane)
   Genes: LRO1

3551. LPC phospholipase B (16:0), ER membrane (r_3030)
   H2O + 1-acylglycerophosphocholine (16:0) -> H+ + palmitate + sn-glycero-3-phosphocholine  (endoplasmic reticulum membrane)
   Genes: NTE1

3552. fatty-acid--CoA ligase (hexadecanoate), ER membrane (r_2196_1_fwd)
   coenzyme A + ATP + palmitate -> palmitoyl-CoA + AMP + diphosphate  (endoplasmic reticulum membrane)
   Genes: FAA4

3553. elongase II (3-oxooctadecanoyl-CoA) (r_2156)
   malonyl-CoA + H+ + palmitoyl-CoA -> coenzyme A + carbon dioxide + 3-oxooctadecanoyl-CoA  (endoplasmic reticulum membrane)
   Genes: ELO2

3554. B-ketoacyl-CoA reductase (3-hydroxyoctadecanoyl-CoA) (r_2163)
   H+ + 3-oxooctadecanoyl-CoA + NADPH -> NADP(+) + 3-hydroxyoctadecanoyl-CoA  (endoplasmic reticulum membrane)
   Genes: IFA38

3555. B-hydroxyacyl-CoA dehydratase (trans-octadec-2-enoyl-CoA) (r_2170_fwd)
   3-hydroxyoctadecanoyl-CoA -> H2O + trans-octadec-2-enoyl-CoA  (endoplasmic reticulum membrane)
   Genes: PHS1

3556. B-hydroxyacyl-CoA dehydratase (trans-octadec-2-enoyl-CoA) (r_2170_rvs)
   H2O + trans-octadec-2-enoyl-CoA -> 3-hydroxyoctadecanoyl-CoA  (endoplasmic reticulum membrane)
   Genes: PHS1

3557. trans-2-enoyl-CoA reductase (n-C18:0CoA) (r_2177)
   H+ + NADPH + trans-octadec-2-enoyl-CoA -> stearoyl-CoA + NADP(+)  (endoplasmic reticulum membrane)
   Genes: TSC13

3558. fatty-acid--CoA ligase (octadecanoate), ER membrane (r_2198_1_rvs)
   stearoyl-CoA + AMP + diphosphate -> coenzyme A + ATP + stearate  (endoplasmic reticulum membrane)
   Genes: FAA4

3559. fatty-acid--CoA ligase (octadecanoate), ER membrane (r_2198_1_fwd)
   coenzyme A + ATP + stearate -> stearoyl-CoA + AMP + diphosphate  (endoplasmic reticulum membrane)
   Genes: FAA4

3560. fatty-acid--CoA ligase (octadecanoate), ER membrane (r_2198_2_rvs)
   stearoyl-CoA + AMP + diphosphate -> coenzyme A + ATP + stearate  (endoplasmic reticulum membrane)
   Genes: FAA1

3561. fatty-acid--CoA ligase (octadecanoate), ER membrane (r_2198_2_fwd)
   coenzyme A + ATP + stearate -> stearoyl-CoA + AMP + diphosphate  (endoplasmic reticulum membrane)
   Genes: FAA1

3562. glycerol-3-phosphate acyltransferase (18:0), ER membrane (r_2310)
   stearoyl-CoA + glycerol 3-phosphate -> coenzyme A + 1-acyl-sn-glycerol 3-phosphate (18:0)  (endoplasmic reticulum membrane)
   Genes: GPT2

3563. 1-acyl-sn-glycerol-3-phosphate acyltransferase (1-18:0, 2-16:1), ER membrane (r_2336)
   palmitoleoyl-CoA(4-) + 1-acyl-sn-glycerol 3-phosphate (18:0) -> coenzyme A + phosphatidate (1-18:0, 2-16:1)  (endoplasmic reticulum membrane)
   Genes: ALE1

3564. CDP-diacylglycerol synthase (1-18:0, 2-16:1), ER membrane (r_2434_fwd)
   H+ + phosphatidate (1-18:0, 2-16:1) + CTP -> diphosphate + CDP-diacylglycerol (1-18:0, 2-16:1)  (endoplasmic reticulum membrane)
   Genes: CDS1

3565. CDP-diacylglycerol synthase (1-18:0, 2-16:1), ER membrane (r_2434_rvs)
   diphosphate + CDP-diacylglycerol (1-18:0, 2-16:1) -> H+ + phosphatidate (1-18:0, 2-16:1) + CTP  (endoplasmic reticulum membrane)
   Genes: CDS1

3566. CDP-diacylglycerol synthase (1-16:1, 2-16:1), ER membrane (r_2433_fwd)
   H+ + phosphatidate (1-16:1, 2-16:1) + CTP -> diphosphate + CDP-diacylglycerol (1-16:1, 2-16:1)  (endoplasmic reticulum membrane)
   Genes: CDS1

3567. CDP-diacylglycerol synthase (1-16:1, 2-16:1), ER membrane (r_2433_rvs)
   diphosphate + CDP-diacylglycerol (1-16:1, 2-16:1) -> H+ + phosphatidate (1-16:1, 2-16:1) + CTP  (endoplasmic reticulum membrane)
   Genes: CDS1

3568. CDP-diacylglycerol synthase (1-16:0, 2-18:1), ER membrane (r_2436_fwd)
   H+ + phosphatidate (1-16:0, 2-18:1) + CTP -> diphosphate + CDP-diacylglycerol (1-16:0, 2-18:1)  (endoplasmic reticulum membrane)
   Genes: CDS1

3569. CDP-diacylglycerol synthase (1-16:0, 2-18:1), ER membrane (r_2436_rvs)
   diphosphate + CDP-diacylglycerol (1-16:0, 2-18:1) -> H+ + phosphatidate (1-16:0, 2-18:1) + CTP  (endoplasmic reticulum membrane)
   Genes: CDS1

3570. CDP-diacylglycerol synthase (1-16:1, 2-18:1), ER membrane (r_2437_fwd)
   H+ + phosphatidate (1-16:1, 2-18:1) + CTP -> diphosphate + CDP-diacylglycerol (1-16:1, 2-18:1)  (endoplasmic reticulum membrane)
   Genes: CDS1

3571. CDP-diacylglycerol synthase (1-16:1, 2-18:1), ER membrane (r_2437_rvs)
   diphosphate + CDP-diacylglycerol (1-16:1, 2-18:1) -> H+ + phosphatidate (1-16:1, 2-18:1) + CTP  (endoplasmic reticulum membrane)
   Genes: CDS1

3572. CDP-diacylglycerol synthase (1-18:0, 2-18:1), ER membrane (r_2438_fwd)
   H+ + phosphatidate (1-18:0, 2-18:1) + CTP -> diphosphate + CDP-diacylglycerol (1-18:0, 2-18:1)  (endoplasmic reticulum membrane)
   Genes: CDS1

3573. CDP-diacylglycerol synthase (1-18:0, 2-18:1), ER membrane (r_2438_rvs)
   diphosphate + CDP-diacylglycerol (1-18:0, 2-18:1) -> H+ + phosphatidate (1-18:0, 2-18:1) + CTP  (endoplasmic reticulum membrane)
   Genes: CDS1

3574. CDP-diacylglycerol synthase (1-18:1, 2-18:1), ER membrane (r_2439_fwd)
   H+ + phosphatidate (1-18:1, 2-18:1) + CTP -> diphosphate + CDP-diacylglycerol (1-18:1, 2-18:1)  (endoplasmic reticulum membrane)
   Genes: CDS1

3575. CDP-diacylglycerol synthase (1-18:1, 2-18:1), ER membrane (r_2439_rvs)
   diphosphate + CDP-diacylglycerol (1-18:1, 2-18:1) -> H+ + phosphatidate (1-18:1, 2-18:1) + CTP  (endoplasmic reticulum membrane)
   Genes: CDS1

3576. PS synthase (1-18:1, 2-18:1), ER membrane (r_2453)
   CDP-diacylglycerol (1-18:1, 2-18:1) + L-serine -> H+ + CMP + phosphatidyl-L-serine (1-18:1, 2-18:1)  (endoplasmic reticulum membrane)
   Genes: CHO1

3577. PI synthase (1-18:1, 2-18:1), ER membrane (r_2461)
   CDP-diacylglycerol (1-18:1, 2-18:1) + myo-inositol -> H+ + CMP + 1-phosphatidyl-1D-myo-inositol (1-18:1, 2-18:1)  (endoplasmic reticulum membrane)
   Genes: PIS1

3578. PS synthase (1-18:0, 2-18:1), ER membrane (r_2452)
   CDP-diacylglycerol (1-18:0, 2-18:1) + L-serine -> H+ + CMP + phosphatidyl-L-serine (1-18:0, 2-18:1)  (endoplasmic reticulum membrane)
   Genes: CHO1

3579. PI synthase (1-18:0, 2-18:1), ER membrane (r_2460)
   CDP-diacylglycerol (1-18:0, 2-18:1) + myo-inositol -> H+ + CMP + 1-phosphatidyl-1D-myo-inositol (1-18:0, 2-18:1)  (endoplasmic reticulum membrane)
   Genes: PIS1

3580. lysoPI acyltransferase (1-18:0, 2-18:1), ER membrane (r_2463_rvs)
   coenzyme A + 1-phosphatidyl-1D-myo-inositol (1-18:0, 2-18:1) -> stearoyl-CoA + sn-2-acyl-1-lysophosphatidylinositol (18:1)  (endoplasmic reticulum membrane)
   Genes: CST26

3581. dihydroxyacetone phosphate acyltransferase (18:0), ER membrane (r_2314)
   stearoyl-CoA + dihydroxyacetone phosphate -> coenzyme A + acylglycerone phosphate (18:0)  (endoplasmic reticulum membrane)
   Genes: GPT2

3582. acyl dhap reductase (18:0), ER membrane (r_2326)
   H+ + NADPH + acylglycerone phosphate (18:0) -> NADP(+) + 1-acyl-sn-glycerol 3-phosphate (18:0)  (endoplasmic reticulum membrane)
   Genes: AYR1

3583. 1-acyl-sn-glycerol-3-phosphate acyltransferase (1-18:0, 2-18:1), ER membrane (r_2337_1)
   oleoyl-CoA + 1-acyl-sn-glycerol 3-phosphate (18:0) -> coenzyme A + phosphatidate (1-18:0, 2-18:1)  (endoplasmic reticulum membrane)
   Genes: SLC1

3584. 1-acyl-sn-glycerol-3-phosphate acyltransferase (1-18:0, 2-18:1), ER membrane (r_2337_2)
   oleoyl-CoA + 1-acyl-sn-glycerol 3-phosphate (18:0) -> coenzyme A + phosphatidate (1-18:0, 2-18:1)  (endoplasmic reticulum membrane)
   Genes: ALE1

3585. lysoPI acyltransferase (1-18:0, 2-16:1), ER membrane (r_2462_fwd)
   stearoyl-CoA + sn-2-acyl-1-lysophosphatidylinositol (16:1) -> coenzyme A + 1-phosphatidyl-1D-myo-inositol (1-18:0, 2-16:1)  (endoplasmic reticulum membrane)
   Genes: CST26

3586. lysoPI acyltransferase (1-18:0, 2-18:1), ER membrane (r_2463_fwd)
   stearoyl-CoA + sn-2-acyl-1-lysophosphatidylinositol (18:1) -> coenzyme A + 1-phosphatidyl-1D-myo-inositol (1-18:0, 2-18:1)  (endoplasmic reticulum membrane)
   Genes: CST26

3587. PS synthase (1-16:1, 2-18:1), ER membrane (r_2451)
   CDP-diacylglycerol (1-16:1, 2-18:1) + L-serine -> H+ + CMP + phosphatidyl-L-serine (1-16:1, 2-18:1)  (endoplasmic reticulum membrane)
   Genes: CHO1

3588. PI synthase (1-16:1, 2-18:1), ER membrane (r_2459)
   CDP-diacylglycerol (1-16:1, 2-18:1) + myo-inositol -> H+ + CMP + 1-phosphatidyl-1D-myo-inositol (1-16:1, 2-18:1)  (endoplasmic reticulum membrane)
   Genes: PIS1

3589. PS synthase (1-16:0, 2-18:1), ER membrane (r_2450)
   CDP-diacylglycerol (1-16:0, 2-18:1) + L-serine -> H+ + CMP + phosphatidyl-L-serine (1-16:0, 2-18:1)  (endoplasmic reticulum membrane)
   Genes: CHO1

3590. PI synthase (1-16:0, 2-18:1), ER membrane (r_2458)
   CDP-diacylglycerol (1-16:0, 2-18:1) + myo-inositol -> H+ + CMP + 1-phosphatidyl-1D-myo-inositol (1-16:0, 2-18:1)  (endoplasmic reticulum membrane)
   Genes: PIS1

3591. PS synthase (1-16:1, 2-16:1), ER membrane (r_2447)
   CDP-diacylglycerol (1-16:1, 2-16:1) + L-serine -> H+ + CMP + phosphatidyl-L-serine (1-16:1, 2-16:1)  (endoplasmic reticulum membrane)
   Genes: CHO1

3592. PI synthase (1-16:1, 2-16:1), ER membrane (r_2455)
   CDP-diacylglycerol (1-16:1, 2-16:1) + myo-inositol -> H+ + CMP + 1-phosphatidyl-1D-myo-inositol (1-16:1, 2-16:1)  (endoplasmic reticulum membrane)
   Genes: PIS1

3593. PS synthase (1-18:0, 2-16:1), ER membrane (r_2448)
   CDP-diacylglycerol (1-18:0, 2-16:1) + L-serine -> H+ + CMP + phosphatidyl-L-serine (1-18:0, 2-16:1)  (endoplasmic reticulum membrane)
   Genes: CHO1

3594. PI synthase (1-18:0, 2-16:1), ER membrane (r_2456)
   CDP-diacylglycerol (1-18:0, 2-16:1) + myo-inositol -> H+ + CMP + 1-phosphatidyl-1D-myo-inositol (1-18:0, 2-16:1)  (endoplasmic reticulum membrane)
   Genes: PIS1

3595. palmitoyl-CoA desaturase (n-C16:0CoA -> n-C16:1CoA), ER membrane (r_2182)
   H+ + palmitoyl-CoA + oxygen + NADH -> palmitoleoyl-CoA(4-) + 2 H2O + NAD  (endoplasmic reticulum membrane)
   Genes: OLE1

3596. acyl-CoA:sterol acyltransferase (palmitoleoyl-CoA:episterol), ER membrane (r_0131_fwd)
   episterol + palmitoleoyl-CoA(4-) -> coenzyme A + episteryl palmitoleate  (endoplasmic reticulum membrane)
   Genes: ARE1

3597. acyl-CoA:sterol acyltransferase (palmitoleoyl-CoA:episterol), ER membrane (r_0131_rvs)
   coenzyme A + episteryl palmitoleate -> episterol + palmitoleoyl-CoA(4-)  (endoplasmic reticulum membrane)
   Genes: ARE1

3598. acyl-CoA:sterol acyltransferase (palmitoleoyl-CoA:ergosterol), ER membrane (r_0132_1_fwd)
   ergosterol + palmitoleoyl-CoA(4-) -> coenzyme A + ergosteryl palmitoleate  (endoplasmic reticulum membrane)
   Genes: ARE1

3599. acyl-CoA:sterol acyltransferase (palmitoleoyl-CoA:ergosterol), ER membrane (r_0132_1_rvs)
   coenzyme A + ergosteryl palmitoleate -> ergosterol + palmitoleoyl-CoA(4-)  (endoplasmic reticulum membrane)
   Genes: ARE1

3600. acyl-CoA:sterol acyltransferase (palmitoleoyl-CoA:ergosterol), ER membrane (r_0132_2_fwd)
   ergosterol + palmitoleoyl-CoA(4-) -> coenzyme A + ergosteryl palmitoleate  (endoplasmic reticulum membrane)
   Genes: ARE2

3601. acyl-CoA:sterol acyltransferase (palmitoleoyl-CoA:ergosterol), ER membrane (r_0132_2_rvs)
   coenzyme A + ergosteryl palmitoleate -> ergosterol + palmitoleoyl-CoA(4-)  (endoplasmic reticulum membrane)
   Genes: ARE2

3602. acyl-CoA:sterol acyltransferase (palmitoleoyl-CoA:fecosterol), ER membrane (r_0133_fwd)
   fecosterol + palmitoleoyl-CoA(4-) -> coenzyme A + fecosteryl palmitoleate  (endoplasmic reticulum membrane)
   Genes: ARE1

3603. acyl-CoA:sterol acyltransferase (palmitoleoyl-CoA:fecosterol), ER membrane (r_0133_rvs)
   coenzyme A + fecosteryl palmitoleate -> fecosterol + palmitoleoyl-CoA(4-)  (endoplasmic reticulum membrane)
   Genes: ARE1

3604. acyl-CoA:sterol acyltransferase (palmitoleoyl-CoA:lanosterol), ER membrane (r_0134_fwd)
   lanosterol + palmitoleoyl-CoA(4-) -> coenzyme A + lanosteryl palmitoleate  (endoplasmic reticulum membrane)
   Genes: ARE1

3605. acyl-CoA:sterol acyltransferase (palmitoleoyl-CoA:lanosterol), ER membrane (r_0134_rvs)
   coenzyme A + lanosteryl palmitoleate -> lanosterol + palmitoleoyl-CoA(4-)  (endoplasmic reticulum membrane)
   Genes: ARE1

3606. acyl-CoA:sterol acyltransferase (palmitoleoyl-CoA:zymosterol), ER membrane (r_0135_fwd)
   zymosterol + palmitoleoyl-CoA(4-) -> coenzyme A + zymosteryl palmitoleate  (endoplasmic reticulum membrane)
   Genes: ARE1

3607. acyl-CoA:sterol acyltransferase (palmitoleoyl-CoA:zymosterol), ER membrane (r_0135_rvs)
   coenzyme A + zymosteryl palmitoleate -> zymosterol + palmitoleoyl-CoA(4-)  (endoplasmic reticulum membrane)
   Genes: ARE1

3608. fatty-acid--CoA ligase (hexadecenoate), ER membrane (r_2197_1_rvs)
   palmitoleoyl-CoA(4-) + AMP + diphosphate -> coenzyme A + ATP + palmitoleate  (endoplasmic reticulum membrane)
   Genes: FAA4

3609. fatty-acid--CoA ligase (hexadecenoate), ER membrane (r_2197_1_fwd)
   coenzyme A + ATP + palmitoleate -> palmitoleoyl-CoA(4-) + AMP + diphosphate  (endoplasmic reticulum membrane)
   Genes: FAA4

3610. fatty-acid--CoA ligase (hexadecenoate), ER membrane (r_2197_2_rvs)
   palmitoleoyl-CoA(4-) + AMP + diphosphate -> coenzyme A + ATP + palmitoleate  (endoplasmic reticulum membrane)
   Genes: FAA1

3611. fatty-acid--CoA ligase (hexadecenoate), ER membrane (r_2197_2_fwd)
   coenzyme A + ATP + palmitoleate -> palmitoleoyl-CoA(4-) + AMP + diphosphate  (endoplasmic reticulum membrane)
   Genes: FAA1

3612. glycerol-3-phosphate acyltransferase (16:1), ER membrane (r_2309_1)
   palmitoleoyl-CoA(4-) + glycerol 3-phosphate -> coenzyme A + 1-acyl-sn-glycerol 3-phosphate (16:1)  (endoplasmic reticulum membrane)
   Genes: SCT1

3613. 1-acyl-sn-glycerol-3-phosphate acyltransferase (1-16:1, 2-16:1), ER membrane (r_2334)
   palmitoleoyl-CoA(4-) + 1-acyl-sn-glycerol 3-phosphate (16:1) -> coenzyme A + phosphatidate (1-16:1, 2-16:1)  (endoplasmic reticulum membrane)
   Genes: ALE1

3614. 1-acyl-sn-glycerol-3-phosphate acyltransferase (1-16:1, 2-18:1), ER membrane (r_2335_1)
   oleoyl-CoA + 1-acyl-sn-glycerol 3-phosphate (16:1) -> coenzyme A + phosphatidate (1-16:1, 2-18:1)  (endoplasmic reticulum membrane)
   Genes: SLC1

3615. 1-acyl-sn-glycerol-3-phosphate acyltransferase (1-16:1, 2-18:1), ER membrane (r_2335_2)
   oleoyl-CoA + 1-acyl-sn-glycerol 3-phosphate (16:1) -> coenzyme A + phosphatidate (1-16:1, 2-18:1)  (endoplasmic reticulum membrane)
   Genes: ALE1

3616. glycerol-3-phosphate acyltransferase (16:1), ER membrane (r_2309_2)
   palmitoleoyl-CoA(4-) + glycerol 3-phosphate -> coenzyme A + 1-acyl-sn-glycerol 3-phosphate (16:1)  (endoplasmic reticulum membrane)
   Genes: GPT2

3617. dihydroxyacetone phosphate acyltransferase (16:1), ER membrane (r_2313_1)
   palmitoleoyl-CoA(4-) + dihydroxyacetone phosphate -> coenzyme A + acylglycerone phosphate (16:1)  (endoplasmic reticulum membrane)
   Genes: SCT1

3618. acyl dhap reductase (16:1), ER membrane (r_2325)
   H+ + NADPH + acylglycerone phosphate (16:1) -> NADP(+) + 1-acyl-sn-glycerol 3-phosphate (16:1)  (endoplasmic reticulum membrane)
   Genes: AYR1

3619. dihydroxyacetone phosphate acyltransferase (16:1), ER membrane (r_2313_2)
   palmitoleoyl-CoA(4-) + dihydroxyacetone phosphate -> coenzyme A + acylglycerone phosphate (16:1)  (endoplasmic reticulum membrane)
   Genes: GPT2

3620. 1-acyl-sn-glycerol-3-phosphate acyltransferase (1-16:0, 2-16:1), ER membrane (r_2332)
   palmitoleoyl-CoA(4-) + 1-acyl-sn-glycerol 3-phosphate (16:0) -> coenzyme A + phosphatidate (1-16:0, 2-16:1)  (endoplasmic reticulum membrane)
   Genes: ALE1

3621. fatty-acid--CoA ligase (hexadecanoate), ER membrane (r_2196_1_rvs)
   palmitoyl-CoA + AMP + diphosphate -> coenzyme A + ATP + palmitate  (endoplasmic reticulum membrane)
   Genes: FAA4

3622. fatty-acid--CoA ligase (hexadecanoate), ER membrane (r_2196_2_fwd)
   coenzyme A + ATP + palmitate -> palmitoyl-CoA + AMP + diphosphate  (endoplasmic reticulum membrane)
   Genes: FAA1

3623. fatty-acid--CoA ligase (hexadecanoate), ER membrane (r_2196_2_rvs)
   palmitoyl-CoA + AMP + diphosphate -> coenzyme A + ATP + palmitate  (endoplasmic reticulum membrane)
   Genes: FAA1

3624. glycerol-3-phosphate acyltransferase (16:0), ER membrane (r_2308_1)
   palmitoyl-CoA + glycerol 3-phosphate -> coenzyme A + 1-acyl-sn-glycerol 3-phosphate (16:0)  (endoplasmic reticulum membrane)
   Genes: SCT1

3625. 1-acyl-sn-glycerol-3-phosphate acyltransferase (1-16:0, 2-18:1), ER membrane (r_2333_1)
   oleoyl-CoA + 1-acyl-sn-glycerol 3-phosphate (16:0) -> coenzyme A + phosphatidate (1-16:0, 2-18:1)  (endoplasmic reticulum membrane)
   Genes: SLC1

3626. 1-acyl-sn-glycerol-3-phosphate acyltransferase (1-16:0, 2-18:1), ER membrane (r_2333_2)
   oleoyl-CoA + 1-acyl-sn-glycerol 3-phosphate (16:0) -> coenzyme A + phosphatidate (1-16:0, 2-18:1)  (endoplasmic reticulum membrane)
   Genes: ALE1

3627. glycerol-3-phosphate acyltransferase (16:0), ER membrane (r_2308_2)
   palmitoyl-CoA + glycerol 3-phosphate -> coenzyme A + 1-acyl-sn-glycerol 3-phosphate (16:0)  (endoplasmic reticulum membrane)
   Genes: GPT2

3628. dihydroxyacetone phosphate acyltransferase (16:0), ER membrane (r_2312_1)
   palmitoyl-CoA + dihydroxyacetone phosphate -> coenzyme A + acylglycerone phosphate (16:0)  (endoplasmic reticulum membrane)
   Genes: SCT1

3629. acyl dhap reductase (16:0), ER membrane (r_2324)
   H+ + NADPH + acylglycerone phosphate (16:0) -> NADP(+) + 1-acyl-sn-glycerol 3-phosphate (16:0)  (endoplasmic reticulum membrane)
   Genes: AYR1

3630. dihydroxyacetone phosphate acyltransferase (16:0), ER membrane (r_2312_2)
   palmitoyl-CoA + dihydroxyacetone phosphate -> coenzyme A + acylglycerone phosphate (16:0)  (endoplasmic reticulum membrane)
   Genes: GPT2

3631. PC (1-16:1, 2-16:1) diacylglycerol (1-18:1, 2-18:1) acyltransferase, ER membrane (r_3005_fwd)
   diglyceride (1-18:1, 2-18:1) + phosphatidylcholine (1-16:1, 2-16:1) -> triglyceride (1-18:1, 2-18:1, 3-16:1) + 1-acylglycerophosphocholine (16:1)  (endoplasmic reticulum membrane)
   Genes: LRO1

3632. LPC phospholipase B (16:1), ER membrane (r_3031)
   H2O + 1-acylglycerophosphocholine (16:1) -> H+ + palmitoleate + sn-glycero-3-phosphocholine  (endoplasmic reticulum membrane)
   Genes: NTE1

3633. PC (1-18:0, 2-16:1) diacylglycerol (1-18:1, 2-18:1) acyltransferase, ER membrane (r_3006_fwd)
   diglyceride (1-18:1, 2-18:1) + phosphatidylcholine (1-18:0, 2-16:1) -> triglyceride (1-18:1, 2-18:1, 3-16:1) + 1-acylglycerophosphocholine (18:0)  (endoplasmic reticulum membrane)
   Genes: LRO1

3634. LPC phospholipase B (18:0), ER membrane (r_3032)
   H2O + 1-acylglycerophosphocholine (18:0) -> H+ + stearate + sn-glycero-3-phosphocholine  (endoplasmic reticulum membrane)
   Genes: NTE1

3635. PC (1-18:1, 2-16:1) diacylglycerol (1-18:1, 2-18:1) acyltransferase, ER membrane (r_3007_fwd)
   diglyceride (1-18:1, 2-18:1) + phosphatidylcholine (1-18:1, 2-16:1) -> triglyceride (1-18:1, 2-18:1, 3-16:1) + 1-acylglycerophosphocholine (18:1)  (endoplasmic reticulum membrane)
   Genes: LRO1

3636. LPC phospholipase B (18:1), ER membrane (r_3033)
   H2O + 1-acylglycerophosphocholine (18:1) -> H+ + oleate + sn-glycero-3-phosphocholine  (endoplasmic reticulum membrane)
   Genes: NTE1

3637. PC (1-16:0, 2-18:1) diacylglycerol (1-18:1, 2-18:1) acyltransferase, ER membrane (r_3008_fwd)
   diglyceride (1-18:1, 2-18:1) + phosphatidylcholine (1-16:0, 2-18:1) -> triglyceride (1-18:1, 2-18:1, 3-18:1) + 1-acylglycerophosphocholine (16:0)  (endoplasmic reticulum membrane)
   Genes: LRO1

3638. PC (1-16:1, 2-18:1) diacylglycerol (1-18:1, 2-18:1) acyltransferase, ER membrane (r_3009_fwd)
   diglyceride (1-18:1, 2-18:1) + phosphatidylcholine (1-16:1, 2-18:1) -> triglyceride (1-18:1, 2-18:1, 3-18:1) + 1-acylglycerophosphocholine (16:1)  (endoplasmic reticulum membrane)
   Genes: LRO1

3639. PC (1-18:0, 2-18:1) diacylglycerol (1-18:1, 2-18:1) acyltransferase, ER membrane (r_3010_fwd)
   diglyceride (1-18:1, 2-18:1) + phosphatidylcholine (1-18:0, 2-18:1) -> triglyceride (1-18:1, 2-18:1, 3-18:1) + 1-acylglycerophosphocholine (18:0)  (endoplasmic reticulum membrane)
   Genes: LRO1

3640. PC (1-18:1, 2-18:1) diacylglycerol (1-18:1, 2-18:1) acyltransferase, ER membrane (r_3011_fwd)
   diglyceride (1-18:1, 2-18:1) + phosphatidylcholine (1-18:1, 2-18:1) -> triglyceride (1-18:1, 2-18:1, 3-18:1) + 1-acylglycerophosphocholine (18:1)  (endoplasmic reticulum membrane)
   Genes: LRO1

3641. PC (1-18:1, 2-18:1) diacylglycerol (1-18:1, 2-16:1) acyltransferase, ER membrane (r_2979_fwd)
   diglyceride (1-18:1, 2-16:1) + phosphatidylcholine (1-18:1, 2-18:1) -> triglyceride (1-18:1, 2-16:1, 3-18:1) + 1-acylglycerophosphocholine (18:1)  (endoplasmic reticulum membrane)
   Genes: LRO1

3642. PC (1-18:1, 2-18:1) diacylglycerol (1-16:0, 2-18:1) acyltransferase, ER membrane (r_2987_fwd)
   diglyceride (1-16:0, 2-18:1) + phosphatidylcholine (1-18:1, 2-18:1) -> triglyceride (1-16:0, 2-18:1, 3-18:1) + 1-acylglycerophosphocholine (18:1)  (endoplasmic reticulum membrane)
   Genes: LRO1

3643. PC (1-18:1, 2-18:1) diacylglycerol (1-16:1, 2-18:1) acyltransferase, ER membrane (r_2995_fwd)
   diglyceride (1-16:1, 2-18:1) + phosphatidylcholine (1-18:1, 2-18:1) -> triglyceride (1-16:1, 2-18:1, 3-18:1) + 1-acylglycerophosphocholine (18:1)  (endoplasmic reticulum membrane)
   Genes: LRO1

3644. PC (1-18:1, 2-18:1) diacylglycerol (1-18:0, 2-18:1) acyltransferase, ER membrane (r_3003_fwd)
   diglyceride (1-18:0, 2-18:1) + phosphatidylcholine (1-18:1, 2-18:1) -> triglyceride (1-18:0, 2-18:1, 3-18:1) + 1-acylglycerophosphocholine (18:1)  (endoplasmic reticulum membrane)
   Genes: LRO1

3645. PC phospholipase B (1-18:1, 2-18:1), ER membrane (r_3029)
   H2O + phosphatidylcholine (1-18:1, 2-18:1) -> H+ + oleate + 1-acylglycerophosphocholine (18:1)  (endoplasmic reticulum membrane)
   Genes: NTE1

3646. PC (1-18:0, 2-18:1) diacylglycerol (1-18:1, 2-16:1) acyltransferase, ER membrane (r_2978_fwd)
   diglyceride (1-18:1, 2-16:1) + phosphatidylcholine (1-18:0, 2-18:1) -> triglyceride (1-18:1, 2-16:1, 3-18:1) + 1-acylglycerophosphocholine (18:0)  (endoplasmic reticulum membrane)
   Genes: LRO1

3647. PC (1-18:0, 2-18:1) diacylglycerol (1-16:0, 2-18:1) acyltransferase, ER membrane (r_2986_fwd)
   diglyceride (1-16:0, 2-18:1) + phosphatidylcholine (1-18:0, 2-18:1) -> triglyceride (1-16:0, 2-18:1, 3-18:1) + 1-acylglycerophosphocholine (18:0)  (endoplasmic reticulum membrane)
   Genes: LRO1

3648. PC (1-18:0, 2-18:1) diacylglycerol (1-16:1, 2-18:1) acyltransferase, ER membrane (r_2994_fwd)
   diglyceride (1-16:1, 2-18:1) + phosphatidylcholine (1-18:0, 2-18:1) -> triglyceride (1-16:1, 2-18:1, 3-18:1) + 1-acylglycerophosphocholine (18:0)  (endoplasmic reticulum membrane)
   Genes: LRO1

3649. PC (1-18:0, 2-18:1) diacylglycerol (1-18:0, 2-18:1) acyltransferase, ER membrane (r_3002_fwd)
   diglyceride (1-18:0, 2-18:1) + phosphatidylcholine (1-18:0, 2-18:1) -> triglyceride (1-18:0, 2-18:1, 3-18:1) + 1-acylglycerophosphocholine (18:0)  (endoplasmic reticulum membrane)
   Genes: LRO1

3650. PC phospholipase B (1-18:0, 2-18:1), ER membrane (r_3028)
   H2O + phosphatidylcholine (1-18:0, 2-18:1) -> H+ + oleate + 1-acylglycerophosphocholine (18:0)  (endoplasmic reticulum membrane)
   Genes: NTE1

3651. PC (1-16:1, 2-18:1) diacylglycerol (1-18:1, 2-16:1) acyltransferase, ER membrane (r_2977_fwd)
   diglyceride (1-18:1, 2-16:1) + phosphatidylcholine (1-16:1, 2-18:1) -> triglyceride (1-18:1, 2-16:1, 3-18:1) + 1-acylglycerophosphocholine (16:1)  (endoplasmic reticulum membrane)
   Genes: LRO1

3652. PC (1-16:1, 2-18:1) diacylglycerol (1-16:0, 2-18:1) acyltransferase, ER membrane (r_2985_fwd)
   diglyceride (1-16:0, 2-18:1) + phosphatidylcholine (1-16:1, 2-18:1) -> triglyceride (1-16:0, 2-18:1, 3-18:1) + 1-acylglycerophosphocholine (16:1)  (endoplasmic reticulum membrane)
   Genes: LRO1

3653. PC (1-16:1, 2-18:1) diacylglycerol (1-16:1, 2-18:1) acyltransferase, ER membrane (r_2993_fwd)
   diglyceride (1-16:1, 2-18:1) + phosphatidylcholine (1-16:1, 2-18:1) -> triglyceride (1-16:1, 2-18:1, 3-18:1) + 1-acylglycerophosphocholine (16:1)  (endoplasmic reticulum membrane)
   Genes: LRO1

3654. PC (1-16:1, 2-18:1) diacylglycerol (1-18:0, 2-18:1) acyltransferase, ER membrane (r_3001_fwd)
   diglyceride (1-18:0, 2-18:1) + phosphatidylcholine (1-16:1, 2-18:1) -> triglyceride (1-18:0, 2-18:1, 3-18:1) + 1-acylglycerophosphocholine (16:1)  (endoplasmic reticulum membrane)
   Genes: LRO1

3655. PC phospholipase B (1-16:1, 2-18:1), ER membrane (r_3027)
   H2O + phosphatidylcholine (1-16:1, 2-18:1) -> H+ + oleate + 1-acylglycerophosphocholine (16:1)  (endoplasmic reticulum membrane)
   Genes: NTE1

3656. PC (1-16:0, 2-18:1) diacylglycerol (1-18:1, 2-16:1) acyltransferase, ER membrane (r_2976_fwd)
   diglyceride (1-18:1, 2-16:1) + phosphatidylcholine (1-16:0, 2-18:1) -> triglyceride (1-18:1, 2-16:1, 3-18:1) + 1-acylglycerophosphocholine (16:0)  (endoplasmic reticulum membrane)
   Genes: LRO1

3657. PC (1-16:0, 2-18:1) diacylglycerol (1-16:0, 2-18:1) acyltransferase, ER membrane (r_2984_fwd)
   diglyceride (1-16:0, 2-18:1) + phosphatidylcholine (1-16:0, 2-18:1) -> triglyceride (1-16:0, 2-18:1, 3-18:1) + 1-acylglycerophosphocholine (16:0)  (endoplasmic reticulum membrane)
   Genes: LRO1

3658. PC (1-16:0, 2-18:1) diacylglycerol (1-16:1, 2-18:1) acyltransferase, ER membrane (r_2992_fwd)
   diglyceride (1-16:1, 2-18:1) + phosphatidylcholine (1-16:0, 2-18:1) -> triglyceride (1-16:1, 2-18:1, 3-18:1) + 1-acylglycerophosphocholine (16:0)  (endoplasmic reticulum membrane)
   Genes: LRO1

3659. PC (1-16:0, 2-18:1) diacylglycerol (1-18:0, 2-18:1) acyltransferase, ER membrane (r_3000_fwd)
   diglyceride (1-18:0, 2-18:1) + phosphatidylcholine (1-16:0, 2-18:1) -> triglyceride (1-18:0, 2-18:1, 3-18:1) + 1-acylglycerophosphocholine (16:0)  (endoplasmic reticulum membrane)
   Genes: LRO1

3660. PC phospholipase B (1-16:0, 2-18:1), ER membrane (r_3026)
   H2O + phosphatidylcholine (1-16:0, 2-18:1) -> H+ + oleate + 1-acylglycerophosphocholine (16:0)  (endoplasmic reticulum membrane)
   Genes: NTE1

3661. PC (1-18:0, 2-16:1) diacylglycerol (1-18:1, 2-16:1) acyltransferase, ER membrane (r_2974_fwd)
   diglyceride (1-18:1, 2-16:1) + phosphatidylcholine (1-18:0, 2-16:1) -> triglyceride (1-18:1, 2-16:1, 3-16:1) + 1-acylglycerophosphocholine (18:0)  (endoplasmic reticulum membrane)
   Genes: LRO1

3662. PC (1-18:0, 2-16:1) diacylglycerol (1-16:0, 2-18:1) acyltransferase, ER membrane (r_2982_fwd)
   diglyceride (1-16:0, 2-18:1) + phosphatidylcholine (1-18:0, 2-16:1) -> triglyceride (1-16:0, 2-18:1, 3-16:1) + 1-acylglycerophosphocholine (18:0)  (endoplasmic reticulum membrane)
   Genes: LRO1

3663. PC (1-18:0, 2-16:1) diacylglycerol (1-16:1, 2-18:1) acyltransferase, ER membrane (r_2990_fwd)
   diglyceride (1-16:1, 2-18:1) + phosphatidylcholine (1-18:0, 2-16:1) -> triglyceride (1-16:1, 2-18:1, 3-16:1) + 1-acylglycerophosphocholine (18:0)  (endoplasmic reticulum membrane)
   Genes: LRO1

3664. PC (1-18:0, 2-16:1) diacylglycerol (1-18:0, 2-18:1) acyltransferase, ER membrane (r_2998_fwd)
   diglyceride (1-18:0, 2-18:1) + phosphatidylcholine (1-18:0, 2-16:1) -> triglyceride (1-18:0, 2-18:1, 3-16:1) + 1-acylglycerophosphocholine (18:0)  (endoplasmic reticulum membrane)
   Genes: LRO1

3665. PC phospholipase B (1-18:0, 2-16:1), ER membrane (r_3024)
   H2O + phosphatidylcholine (1-18:0, 2-16:1) -> H+ + palmitoleate + 1-acylglycerophosphocholine (18:0)  (endoplasmic reticulum membrane)
   Genes: NTE1

3666. PC (1-16:1, 2-16:1) diacylglycerol (1-18:1, 2-16:1) acyltransferase, ER membrane (r_2973_fwd)
   diglyceride (1-18:1, 2-16:1) + phosphatidylcholine (1-16:1, 2-16:1) -> triglyceride (1-18:1, 2-16:1, 3-16:1) + 1-acylglycerophosphocholine (16:1)  (endoplasmic reticulum membrane)
   Genes: LRO1

3667. PC (1-16:1, 2-16:1) diacylglycerol (1-16:0, 2-18:1) acyltransferase, ER membrane (r_2981_fwd)
   diglyceride (1-16:0, 2-18:1) + phosphatidylcholine (1-16:1, 2-16:1) -> triglyceride (1-16:0, 2-18:1, 3-16:1) + 1-acylglycerophosphocholine (16:1)  (endoplasmic reticulum membrane)
   Genes: LRO1

3668. PC (1-16:1, 2-16:1) diacylglycerol (1-16:1, 2-18:1) acyltransferase, ER membrane (r_2989_fwd)
   diglyceride (1-16:1, 2-18:1) + phosphatidylcholine (1-16:1, 2-16:1) -> triglyceride (1-16:1, 2-18:1, 3-16:1) + 1-acylglycerophosphocholine (16:1)  (endoplasmic reticulum membrane)
   Genes: LRO1

3669. PC (1-16:1, 2-16:1) diacylglycerol (1-18:0, 2-18:1) acyltransferase, ER membrane (r_2997_fwd)
   diglyceride (1-18:0, 2-18:1) + phosphatidylcholine (1-16:1, 2-16:1) -> triglyceride (1-18:0, 2-18:1, 3-16:1) + 1-acylglycerophosphocholine (16:1)  (endoplasmic reticulum membrane)
   Genes: LRO1

3670. PC phospholipase B (1-16:1, 2-16:1), ER membrane (r_3023)
   H2O + phosphatidylcholine (1-16:1, 2-16:1) -> H+ + palmitoleate + 1-acylglycerophosphocholine (16:1)  (endoplasmic reticulum membrane)
   Genes: NTE1

3671. PC (1-18:1, 2-16:1) diacylglycerol (1-18:1, 2-16:1) acyltransferase, ER membrane (r_2975_fwd)
   diglyceride (1-18:1, 2-16:1) + phosphatidylcholine (1-18:1, 2-16:1) -> triglyceride (1-18:1, 2-16:1, 3-16:1) + 1-acylglycerophosphocholine (18:1)  (endoplasmic reticulum membrane)
   Genes: LRO1

3672. PC (1-18:1, 2-16:1) diacylglycerol (1-16:0, 2-18:1) acyltransferase, ER membrane (r_2983_fwd)
   diglyceride (1-16:0, 2-18:1) + phosphatidylcholine (1-18:1, 2-16:1) -> triglyceride (1-16:0, 2-18:1, 3-16:1) + 1-acylglycerophosphocholine (18:1)  (endoplasmic reticulum membrane)
   Genes: LRO1

3673. PC (1-18:1, 2-16:1) diacylglycerol (1-16:1, 2-18:1) acyltransferase, ER membrane (r_2991_fwd)
   diglyceride (1-16:1, 2-18:1) + phosphatidylcholine (1-18:1, 2-16:1) -> triglyceride (1-16:1, 2-18:1, 3-16:1) + 1-acylglycerophosphocholine (18:1)  (endoplasmic reticulum membrane)
   Genes: LRO1

3674. PC (1-18:1, 2-16:1) diacylglycerol (1-18:0, 2-18:1) acyltransferase, ER membrane (r_2999_fwd)
   diglyceride (1-18:0, 2-18:1) + phosphatidylcholine (1-18:1, 2-16:1) -> triglyceride (1-18:0, 2-18:1, 3-16:1) + 1-acylglycerophosphocholine (18:1)  (endoplasmic reticulum membrane)
   Genes: LRO1

3675. PC phospholipase B (1-18:1, 2-16:1), ER membrane (r_3025)
   H2O + phosphatidylcholine (1-18:1, 2-16:1) -> H+ + palmitoleate + 1-acylglycerophosphocholine (18:1)  (endoplasmic reticulum membrane)
   Genes: NTE1

3676. PC (1-16:0, 2-16:1) diacylglycerol (1-18:1, 2-16:1) acyltransferase, ER membrane (r_2972_fwd)
   diglyceride (1-18:1, 2-16:1) + phosphatidylcholine (1-16:0, 2-16:1) -> triglyceride (1-18:1, 2-16:1, 3-16:1) + 1-acylglycerophosphocholine (16:0)  (endoplasmic reticulum membrane)
   Genes: LRO1

3677. PC phospholipase B (1-16:0, 2-16:1), ER membrane (r_3022)
   H2O + phosphatidylcholine (1-16:0, 2-16:1) -> H+ + palmitoleate + 1-acylglycerophosphocholine (16:0)  (endoplasmic reticulum membrane)
   Genes: NTE1

3678. PE methyltransferase (1-18:1, 2-18:1), ER membrane (r_2495_2)
   S-adenosyl-L-methionine + phosphatidylethanolamine (1-18:1, 2-18:1) -> H+ + S-adenosyl-L-homocysteine + phosphatidyl-N-methylethanolamine (1-18:1, 2-18:1)  (endoplasmic reticulum membrane)
   Genes: OPI3

3679. PE (1-18:1, 2-18:1) diacylglycerol (1-16:1, 2-16:1) acyltransferase, ER membrane (r_2899_fwd)
   diglyceride (1-16:1, 2-16:1) + phosphatidylethanolamine (1-18:1, 2-18:1) -> triglyceride (1-16:1, 2-16:1, 3-18:1) + 1-acylglycerophosphoethanolamine (18:1)  (endoplasmic reticulum membrane)
   Genes: LRO1

3680. PE methyltransferase (1-18:0, 2-18:1), ER membrane (r_2494_2)
   S-adenosyl-L-methionine + phosphatidylethanolamine (1-18:0, 2-18:1) -> H+ + S-adenosyl-L-homocysteine + phosphatidyl-N-methylethanolamine (1-18:0, 2-18:1)  (endoplasmic reticulum membrane)
   Genes: OPI3

3681. PE methyltransferase (1-16:1, 2-18:1), ER membrane (r_2493_2)
   S-adenosyl-L-methionine + phosphatidylethanolamine (1-16:1, 2-18:1) -> H+ + S-adenosyl-L-homocysteine + phosphatidyl-N-methylethanolamine (1-16:1, 2-18:1)  (endoplasmic reticulum membrane)
   Genes: OPI3

3682. PE methyltransferase (1-16:0, 2-18:1), ER membrane (r_2492_2)
   S-adenosyl-L-methionine + phosphatidylethanolamine (1-16:0, 2-18:1) -> H+ + S-adenosyl-L-homocysteine + phosphatidyl-N-methylethanolamine (1-16:0, 2-18:1)  (endoplasmic reticulum membrane)
   Genes: OPI3

3683. PE methyltransferase (1-18:1, 2-16:1), ER membrane (r_2491_2)
   S-adenosyl-L-methionine + phosphatidylethanolamine (1-18:1, 2-16:1) -> H+ + S-adenosyl-L-homocysteine + phosphatidyl-N-methylethanolamine (1-18:1, 2-16:1)  (endoplasmic reticulum membrane)
   Genes: OPI3

3684. PE methyltransferase (1-16:1, 2-16:1), ER membrane (r_2489_2)
   S-adenosyl-L-methionine + phosphatidylethanolamine (1-16:1, 2-16:1) -> H+ + S-adenosyl-L-homocysteine + phosphatidyl-N-methylethanolamine (1-16:1, 2-16:1)  (endoplasmic reticulum membrane)
   Genes: OPI3

3685. PE methyltransferase (1-16:0, 2-16:1), ER membrane (r_2488_2)
   phosphatidylethanolamine (1-16:0, 2-16:1) + S-adenosyl-L-methionine -> H+ + S-adenosyl-L-homocysteine + phosphatidyl-N-methylethanolamine (1-16:0, 2-16:1)  (endoplasmic reticulum membrane)
   Genes: OPI3

3686. PE methyltransferase (1-18:0, 2-16:1), ER membrane (r_2490_2)
   S-adenosyl-L-methionine + phosphatidylethanolamine (1-18:0, 2-16:1) -> H+ + S-adenosyl-L-homocysteine + phosphatidyl-N-methylethanolamine (1-18:0, 2-16:1)  (endoplasmic reticulum membrane)
   Genes: OPI3

3687. PS synthase (1-16:0, 2-16:1), ER membrane (r_2446)
   CDP-diacylglycerol (1-16:0, 2-16:1) + L-serine -> H+ + CMP + phosphatidyl-L-serine (1-16:0, 2-16:1)  (endoplasmic reticulum membrane)
   Genes: CHO1

3688. PI synthase (1-16:0, 2-16:1), ER membrane (r_2454)
   CDP-diacylglycerol (1-16:0, 2-16:1) + myo-inositol -> H+ + CMP + 1-phosphatidyl-1D-myo-inositol (1-16:0, 2-16:1)  (endoplasmic reticulum membrane)
   Genes: PIS1

3689. PS synthase (1-18:1, 2-16:1), ER membrane (r_2449)
   CDP-diacylglycerol (1-18:1, 2-16:1) + L-serine -> H+ + CMP + phosphatidyl-L-serine (1-18:1, 2-16:1)  (endoplasmic reticulum membrane)
   Genes: CHO1

3690. PI synthase (1-18:1, 2-16:1), ER membrane (r_2457)
   CDP-diacylglycerol (1-18:1, 2-16:1) + myo-inositol -> H+ + CMP + 1-phosphatidyl-1D-myo-inositol (1-18:1, 2-16:1)  (endoplasmic reticulum membrane)
   Genes: PIS1

3691. 1-acyl-sn-glycerol-3-phosphate acyltransferase (1-18:1, 2-18:1), ER membrane (r_2339_1)
   oleoyl-CoA + 1-acyl-sn-glycerol 3-phosphate (18:1) -> coenzyme A + phosphatidate (1-18:1, 2-18:1)  (endoplasmic reticulum membrane)
   Genes: SLC1

3692. 1-acyl-sn-glycerol-3-phosphate acyltransferase (1-18:1, 2-18:1), ER membrane (r_2339_2)
   oleoyl-CoA + 1-acyl-sn-glycerol 3-phosphate (18:1) -> coenzyme A + phosphatidate (1-18:1, 2-18:1)  (endoplasmic reticulum membrane)
   Genes: ALE1

3693. dihydroxyacetone phosphate acyltransferase (18:1), ER membrane (r_2315)
   oleoyl-CoA + dihydroxyacetone phosphate -> coenzyme A + acylglycerone phosphate (18:1)  (endoplasmic reticulum membrane)
   Genes: GPT2

3694. acyl dhap reductase (18:1), ER membrane (r_2327)
   H+ + NADPH + acylglycerone phosphate (18:1) -> NADP(+) + 1-acyl-sn-glycerol 3-phosphate (18:1)  (endoplasmic reticulum membrane)
   Genes: AYR1

3695. PI 3-P phosphatase (1-18:1, 2-16:1), ER membrane (r_3131)
   H2O + 1-phosphatidyl-1D-myo-inositol 3-phosphate (1-18:1, 2-16:1) -> phosphate + 1-phosphatidyl-1D-myo-inositol (1-18:1, 2-16:1)  (endoplasmic reticulum membrane)
   Genes: SAC1

3696. PI 3-P phosphatase (1-16:0, 2-18:1), ER membrane (r_3132)
   H2O + 1-phosphatidyl-1D-myo-inositol 3-phosphate (1-16:0, 2-18:1) -> phosphate + 1-phosphatidyl-1D-myo-inositol (1-16:0, 2-18:1)  (endoplasmic reticulum membrane)
   Genes: SAC1

3697. PI 3-P phosphatase (1-16:1, 2-18:1), ER membrane (r_3133)
   H2O + 1-phosphatidyl-1D-myo-inositol 3-phosphate (1-16:1, 2-18:1) -> phosphate + 1-phosphatidyl-1D-myo-inositol (1-16:1, 2-18:1)  (endoplasmic reticulum membrane)
   Genes: SAC1

3698. PI 3-P phosphatase (1-18:0, 2-18:1), ER membrane (r_3134)
   H2O + 1-phosphatidyl-1D-myo-inositol 3-phosphate (1-18:0, 2-18:1) -> phosphate + 1-phosphatidyl-1D-myo-inositol (1-18:0, 2-18:1)  (endoplasmic reticulum membrane)
   Genes: SAC1

3699. PI 3-P phosphatase (1-18:1, 2-18:1), ER membrane (r_3135)
   H2O + 1-phosphatidyl-1D-myo-inositol 3-phosphate (1-18:1, 2-18:1) -> phosphate + 1-phosphatidyl-1D-myo-inositol (1-18:1, 2-18:1)  (endoplasmic reticulum membrane)
   Genes: SAC1

3700. PI 3-P phosphatase (1-16:0, 2-16:1), Golgi membrane (r_3136)
   H2O + 1-phosphatidyl-1D-myo-inositol 3-phosphate (1-16:0, 2-16:1) -> phosphate + 1-phosphatidyl-1D-myo-inositol (1-16:0, 2-16:1)  (Golgi membrane)
   Genes: SAC1

3701. phosphatidylinositol 4-kinase (1-16:0, 2-16:1), Golgi membrane (r_2836)
   1-phosphatidyl-1D-myo-inositol (1-16:0, 2-16:1) + ATP -> H+ + ADP + 1-phosphatidyl-1D-myo-inositol 4-phosphate (1-16:0, 2-16:1)  (Golgi membrane)
   Genes: FRQ1 and PIK1

3702. PI 4-P phosphatase (1-16:0, 2-16:1), Golgi membrane (r_3168)
   H2O + 1-phosphatidyl-1D-myo-inositol 4-phosphate (1-16:0, 2-16:1) -> phosphate + 1-phosphatidyl-1D-myo-inositol (1-16:0, 2-16:1)  (Golgi membrane)
   Genes: SAC1

3703. PI 3-P phosphatase (1-16:1, 2-16:1), Golgi membrane (r_3137)
   H2O + 1-phosphatidyl-1D-myo-inositol 3-phosphate (1-16:1, 2-16:1) -> phosphate + 1-phosphatidyl-1D-myo-inositol (1-16:1, 2-16:1)  (Golgi membrane)
   Genes: SAC1

3704. phosphatidylinositol 4-kinase (1-16:1, 2-16:1), Golgi membrane (r_2837)
   ATP + 1-phosphatidyl-1D-myo-inositol (1-16:1, 2-16:1) -> H+ + ADP + 1-phosphatidyl-1D-myo-inositol 4-phosphate (1-16:1, 2-16:1)  (Golgi membrane)
   Genes: FRQ1 and PIK1

3705. PI 4-P phosphatase (1-16:1, 2-16:1), Golgi membrane (r_3169)
   H2O + 1-phosphatidyl-1D-myo-inositol 4-phosphate (1-16:1, 2-16:1) -> phosphate + 1-phosphatidyl-1D-myo-inositol (1-16:1, 2-16:1)  (Golgi membrane)
   Genes: SAC1